Propanoate metabolism in Lacticaseibacillus paracasei NRIC 0644
Subsystem of Lactobacillus paracasei NRIC 0644 (Tjmoutinho/Lactobacillus), a genome-scale metabolic model of Lacticaseibacillus paracasei NRIC 0644. It holds 8 reactions and 19 genes.
The model file names no subsystems; reactions are grouped by the subsystem or pathway that their identifiers have in BiGG, VMH, KEGG or MetaCyc, so a group may be only a fragment of its pathway.

1. (S)-2-Methyl-3-oxopropanoyl-CoA:pyruvate carboxyltransferase (rxn00678_c), EC 2.1.3.1
   Pyruvate + D-methylmalonyl-CoA <=> Oxaloacetate + Propionyl-CoA  (cytosol)
   Genes: 1435038_._3_._peg_._2678

2. Malonyl-CoA:pyruvate carboxytransferase (rxn00258_c), EC 2.1.3.1
   Pyruvate + Malonyl-CoA <=> Acetyl-CoA + Oxaloacetate  (cytosol)
   Genes: 1435038_._3_._peg_._2678

3. propanoyl-CoA:formate C-propanoyltransferase (rxn04794_c), EC 2.3.1.-, 2.3.1.54
   CoA + 2-Oxobutyrate <=> Formate + Propionyl-CoA  (cytosol)
   Genes: 1435038_._3_._peg_._2632 or 1435038_._3_._peg_._38 or 1435038_._3_._peg_._96 or 1435038_._3_._peg_._97

4. propanoyl-CoA:phosphate propanoyltransferase (rxn00670_c), EC 2.3.1.-, 2.3.1.222, 2.3.1.8
   Phosphate + Propionyl-CoA <=> CoA + Propionyl phosphate  (cytosol)
   Genes: 1435038_._3_._peg_._3074

5. ATP:propanoate phosphotransferase (rxn00985_c), EC 2.7.2.1, 2.7.2.15
   ATP + Propionate <=> ADP + Propionyl phosphate  (cytosol)
   Genes: 1435038_._3_._peg_._2324 or 1435038_._3_._peg_._3628 or 1435038_._3_._peg_._828 or 1435038_._3_._peg_._959

6. 3-oxopropanoate:NADP+ oxidoreductase (CoA-malonylating) (rxn00532_c), EC 1.2.1.-, 1.2.1.18, 1.2.1.75
   NADP + CoA + 3-Oxopropanoate <=> NADPH + H+ + Malonyl-CoA  (cytosol)
   Genes: 1435038_._3_._peg_._2262 or 1435038_._3_._peg_._751

7. (S)-Methylmalonyl-CoA hydrolase (rxn01995_c), EC 3.1.2.17
   H2O + D-methylmalonyl-CoA <=> CoA + H+ + Methylmalonate  (cytosol)
   Genes: 1435038_._3_._peg_._3497

8. 2-Hydroxybutyrate:NAD+ oxidoreductase (rxn00741_c), EC 1.1.1.27
   NAD + 2-Hydroxybutyrate <=> NADH + H+ + 2-Oxobutyrate  (cytosol)
   Genes: 1435038_._3_._peg_._1161 or 1435038_._3_._peg_._2010 or 1435038_._3_._peg_._2035 or 1435038_._3_._peg_._2750 or 1435038_._3_._peg_._474 or 1435038_._3_._peg_._677